A KEGG organism pathway
Organism: Listeria monocytogenes SLCC2540 (serotype 3b) (Prokaryotes > Bacteria > Bacilli > Listeria)
Projected from a reference pathway through KEGG orthologs, so not all of it need apply to this organism.

[Reaction sequence 1 (genes listed for only part of it)]
1) L-Glutamate => 4-Aminobutanoate. L-Glutamate <=> 4-Aminobutanoate + CO2 (R00261, EC 4.1.1.15). Catalysed by glutamate decarboxylase: gadG (LMOSLCC2540_2398), gadB (LMOSLCC2540_2466).
2) 4-Aminobutanoate <=> Succinate semialdehyde. Reaction R01648 or R10178. No gene is listed for this step.
3) Succinate semialdehyde => Succinate. Succinate semialdehyde + NAD+ + H2O <=> Succinate + NADH + H+ (R00713, EC 1.2.1.16). Catalysed by succinate-semialdehyde dehydrogenase / glutarate-semialdehyde dehydrogenase: gabD (LMOSLCC2540_0913). Alternatively: Succinate semialdehyde + NADP+ + H2O <=> Succinate + NADPH + H+ (R00714, EC 1.2.1.16, 1.2.1.79). Catalysed by succinate-semialdehyde dehydrogenase / glutarate-semialdehyde dehydrogenase: gabD.

[Further reactions]
- Acetyl-CoA <=> Acetoacetyl-CoA. 2 Acetyl-CoA <=> CoA + Acetoacetyl-CoA (R00238, EC 2.3.1.9). Catalysed by acetyl-CoA C-acetyltransferase: LMOSLCC2540_1492.
- Acetoacetyl-CoA + Acetyl-CoA => (S)-3-Hydroxy-3-methylglutaryl-CoA. (S)-3-Hydroxy-3-methylglutaryl-CoA + CoA <=> Acetyl-CoA + H2O + Acetoacetyl-CoA (R01978, EC 2.3.3.10). Catalysed by hydroxymethylglutaryl-CoA synthase: mvaS (LMOSLCC2540_1493).
- Pyruvate => Acetyl-CoA. Acetyl-CoA + Formate <=> CoA + Pyruvate (R00212, EC 2.3.1.54). Catalysed by formate C-acetyltransferase: pflB (LMOSLCC2540_1458), LMOSLCC2540_1998.
- Pyruvate => (S)-2-Acetolactate. (S)-2-Acetolactate + CO2 <=> 2 Pyruvate (R00226, EC 2.2.1.6). Catalysed by acetolactate synthase I/II/III large subunit: ilvB (LMOSLCC2540_2058), alsS (LMOSLCC2540_2080); acetolactate synthase I/III small subunit: ilvN (LMOSLCC2540_2059).
- (S)-2-Acetolactate => (R)-Acetoin. (S)-2-Acetolactate <=> (R)-Acetoin + CO2 (R02948, EC 4.1.1.5). Catalysed by acetolactate decarboxylase: LMOSLCC2540_2066.
- Pyruvate => Acetyl-CoA. 2 Reduced ferredoxin + Acetyl-CoA + CO2 + 2 H+ <=> 2 Oxidized ferredoxin + Pyruvate + CoA (R01196, EC 1.2.7.1). Catalysed by pyruvate-ferredoxin/flavodoxin oxidoreductase: LMOSLCC2540_0826.
- Butanal => Butanoyl-CoA. Butanal + CoA + NAD+ <=> Butanoyl-CoA + NADH + H+ (R01172, EC 1.2.1.10). Catalysed by acetaldehyde dehydrogenase (acetylating): eutE (LMOSLCC2540_1158); acetaldehyde dehydrogenase / alcohol dehydrogenase: adhE (LMOSLCC2540_1714).
- Butanoyl-CoA <=> Butanoylphosphate. Butanoyl-CoA + Orthophosphate <=> CoA + Butanoylphosphate (R01174, EC 2.3.1.19). Catalysed by phosphate butyryltransferase: LMOSLCC2540_1419.
- Butanoic acid <=> Butanoylphosphate. ATP + Butanoic acid <=> ADP + Butanoylphosphate (R01688, EC 2.7.2.7). Catalysed by butyrate kinase: buk (LMOSLCC2540_1420).

Name of this pathway: Butanoate metabolism - Listeria monocytogenes SLCC2540 (serotype 3b)
KEGG pathway lmot00650
Class: Metabolism > Carbohydrate metabolism
